pcSecKmarx_NG (edkerk/pcSecYeastSpecies): Reactions with no subsystem (part 23 of 119)
Organism: an organism or community that the file does not name
17609 reactions and 738 genes.

4177. KLMA 20129 GPImisfoldII (KLMA_20129_ERAD5B)
   KLMA_20129_misf_G3 → KLMA_20129_misf_G4  (endoplasmic reticulum)

4178. KLMA_20129_Survaliancecplx formation of misfoled protein_Yos9p_Hrd3p_Hrd1p_Usa1p_Der1p (KLMA_20129_ERADL_sec_Cue1p_Ubc6p_Ubc7p_Yos9p_Hrd1p_Hrd3p_Der1p_Usa1p_complex)
   KLMA_20129_misf_G4 → KLMA_20129_misf_G5  (endoplasmic reticulum)

4179. KLMA 20129 ERAD sec Dsk2p Rad23p Uba1p complex (KLMA_20129_ERAD7C_sec_Dsk2p_Rad23p_Uba1p_complex)
   KLMA 20129 misf G6 → KLMA 20129 misfolding  (cytoplasm)

4180. KLMA_20129_degradation_misfolding_c
   KLMA 20129 misfolding → KLMA 20129 subunit  (cytoplasm)

4181. r_KLMA_20129_subunit_degradation
   377 ATP + 377 H2O + KLMA 20129 subunit → 377 H+ + 377 ADP + 377 phosphate + 30 L-glycine + 27 L-serine + 14 L-glutamate + 8 L-glutamine + 19 L-aspartate + 17 L-alanine + 15 L-asparagine + 5 L-arginine + 12 L-threonine + 3 L-tryptophan + 10 L-methionine + 29 L-leucine + 25 L-valine + 19 L-isoleucine + 17 L-lysine + 10 L-proline + 4 L-histidine + 17 L-phenylalanine + 10 L-tyrosine  (cytoplasm)

4182. KLMA_20129_cycle_accumulation
   KLMA_20129_misf → KLMA_20129_misf2  (endoplasmic reticulum)

4183. KLMA_20129 Mature (KLMA_20129_Mature)
   KLMA_20129[Golgi] → KLMA 20129 mature[Golgi]  (Golgi)

4184. KLMA 20151 M9 ERAD2B (KLMA_20151_ERAD2B)
   KLMA_20151_M9_misf → KLMA_20151_M9_misf_G1  (endoplasmic reticulum)

4185. KLMA 20151 M9 GPImisfoldII (KLMA_20151_ERAD5B)
   KLMA_20151_M9_misf_G3 → KLMA_20151_M9_misf_G4  (endoplasmic reticulum)

4186. KLMA_20151_M9_Survaliancecplx formation of misfoled protein_Yos9p_Hrd3p_Hrd1p_Usa1p_Der1p (KLMA_20151_ERADL_sec_Cue1p_Ubc6p_Ubc7p_Yos9p_Hrd1p_Hrd3p_Der1p_Usa1p_complex)
   KLMA_20151_M9_misf_G4 → KLMA_20151_M9_misf_G5  (endoplasmic reticulum)

4187. KLMA_20151_degradation_misfolding_c
   KLMA 20151 misfolding → KLMA 20151 subunit  (cytoplasm)

4188. r_KLMA_20151_subunit_degradation
   707 ATP + 707 H2O + KLMA 20151 subunit → 707 H+ + 707 ADP + 707 phosphate + 44 L-glycine + 54 L-serine + 16 L-glutamate + 18 L-glutamine + 16 L-aspartate + 32 L-alanine + 18 L-asparagine + 17 L-arginine + 44 L-threonine + 9 L-cysteine + 10 L-tryptophan + 14 L-methionine + 71 L-leucine + 32 L-valine + 45 L-isoleucine + 19 L-lysine + 16 L-proline + 14 L-histidine + 35 L-phenylalanine + 21 L-tyrosine  (cytoplasm)

4189. KLMA 20151 M9 cycle accumulation (KLMA_20151_cycle_accumulation)
   KLMA_20151_M9_misf → KLMA_20151_M9_misf2  (endoplasmic reticulum)

4190. KLMA 20151 M8 GLNG Golgi N linked glycosylation I sec ManI complex (KLMA_20151_GLNG_Golgi_N_linked_glycosylation_I_sec_ManI_complex)
   9 H2O[Golgi] + KLMA 20151 M8[Golgi] → 9 D-mannose[Golgi] + KLMA 20151 M8 M5[Golgi]  (Golgi)

4191. KLMA 20151 M8 GLNG Golgi N linked glycosylation II sec ManII complex (KLMA_20151_GLNG_Golgi_N_linked_glycosylation_II_sec_ManII_complex)
   3 H2O[Golgi] + KLMA 20151 M8 M5[Golgi] → 3 D-mannose[Golgi] + KLMA 20151 M8 M3[Golgi]  (Golgi)

4192. KLMA 20151 M8 GLNG Golgi N linked glycosylation III sec GnTI complex (KLMA_20151_GLNG_Golgi_N_linked_glycosylation_III_sec_GnTI_complex)
   3 UDP-N-acetyl-alpha-D-glucosamine[Golgi] + KLMA 20151 M8 M3[Golgi] → 3 UDP[Golgi] + 3 H+[Golgi] + KLMA 20151 M8 GNG M3GNA3[Golgi]  (Golgi)

4193. KLMA 20151 M8 GLNG Golgi N linked glycosylation II sec GnTII complex (KLMA_20151_GLNG_Golgi_N_linked_glycosylation_II_sec_GnTII_complex)
   3 UDP-N-acetyl-alpha-D-glucosamine[Golgi] + KLMA 20151 M8 GNG M3GNA3[Golgi] → 3 UDP[Golgi] + 3 H+[Golgi] + KLMA 20151 M8 GNG M3GNA4[Golgi]  (Golgi)

4194. KLMA 20151 M8 GLNG Golgi N linked glycosylation II sec GalT complex (KLMA_20151_GLNG_Golgi_N_linked_glycosylation_II_sec_GalT_complex)
   6 UDP-D-galactose[Golgi] + KLMA 20151 M8 GNG M3GNA4[Golgi] → 6 UDP[Golgi] + KLMA 20151 M8 GNG M3GNA4G2[Golgi]  (Golgi)

4195. KLMA 20151 M8 GLNG Golgi N linked glycosylation II sec SiaT complex (KLMA_20151_GLNG_Golgi_N_linked_glycosylation_II_sec_SiaT_complex)
   6 CMP-N-acetylneuraminate[Golgi] + KLMA 20151 M8 GNG M3GNA4G2[Golgi] → 6 CMP[Golgi] + KLMA 20151 M8 GNG M3GNA4G2S2[Golgi]  (Golgi)

4196. KLMA_20151_M8_GNG_M3GNA4G2S2 Mature (KLMA_20151_Mature)
   KLMA 20151 M8 GNG M3GNA4G2S2[Golgi] → KLMA 20151 M8 GNG M3GNA4G2S2 mature[Golgi]  (Golgi)

4197. KLMA_20158 folding into m (KLMA_20158_folding_m)
   KLMA 20158 peptide → KLMA 20158 folding  (mitochondrion)

4198. KLMA_20158 Misfolding (KLMA_20158_misfold_m)
   KLMA 20158 folding → KLMA 20158 misfolding  (mitochondrion)

4199. KLMA_20158 Misfolding (KLMA_20158_degradation_misfolding_m)
   KLMA 20158 misfolding → KLMA 20158 subunit  (mitochondrion)

4200. KLMA_20172 folding into m (KLMA_20172_folding_m)
   KLMA 20172 peptide → KLMA 20172 folding  (mitochondrion)

4201. KLMA_20172 Misfolding (KLMA_20172_misfold_m)
   KLMA 20172 folding → KLMA 20172 misfolding  (mitochondrion)

4202. KLMA_20172 Misfolding (KLMA_20172_degradation_misfolding_m)
   KLMA 20172 misfolding → KLMA 20172 subunit  (mitochondrion)

4203. KLMA_20193_ERAD2B
   KLMA_20193_misf → KLMA_20193_misf_G1  (endoplasmic reticulum)

4204. KLMA_20193_ER no real function3 (KLMA_20193_ERAD3B)
   KLMA_20193_misf_G1 → KLMA_20193_misf_G2  (endoplasmic reticulum)

4205. KLMA_20193_ER no real function4 (KLMA_20193_ERAD4B)
   KLMA_20193_misf_G2 → KLMA_20193_misf_G3  (endoplasmic reticulum)

4206. KLMA 20193 GPImisfoldII (KLMA_20193_ERAD5B)
   KLMA_20193_misf_G3 → KLMA_20193_misf_G4  (endoplasmic reticulum)

4207. KLMA_20193_Survaliancecplx formation of misfoled protein_Yos9p_Hrd3p_Hrd1p_Usa1p_Der1p (KLMA_20193_ERADL_sec_Cue1p_Ubc6p_Ubc7p_Yos9p_Hrd1p_Hrd3p_Der1p_Usa1p_complex)
   KLMA_20193_misf_G4 → KLMA_20193_misf_G5  (endoplasmic reticulum)

4208. KLMA 20193 ERAD sec Dsk2p Rad23p Uba1p complex (KLMA_20193_ERAD7C_sec_Dsk2p_Rad23p_Uba1p_complex)
   KLMA 20193 misf G6 → KLMA 20193 misfolding  (cytoplasm)

4209. KLMA_20193_degradation_misfolding_c
   KLMA 20193 misfolding → KLMA 20193 subunit  (cytoplasm)

4210. r_KLMA_20193_subunit_degradation
   1097 ATP + 1097 H2O + KLMA 20193 subunit → 1097 H+ + 1097 ADP + 1097 phosphate + 42 L-glycine + 74 L-serine + 37 L-glutamate + 32 L-glutamine + 49 L-aspartate + 40 L-alanine + 49 L-asparagine + 53 L-arginine + 39 L-threonine + 7 L-cysteine + 10 L-tryptophan + 20 L-methionine + 95 L-leucine + 45 L-valine + 72 L-isoleucine + 55 L-lysine + 26 L-proline + 19 L-histidine + 45 L-phenylalanine + 36 L-tyrosine  (cytoplasm)

4211. KLMA_20193_cycle_accumulation
   KLMA_20193_misf → KLMA_20193_misf2  (endoplasmic reticulum)

4212. KLMA_20193 Mature (KLMA_20193_Mature)
   KLMA_20193[Golgi] → KLMA 20193 mature[Golgi]  (Golgi)

4213. KLMA_20202_ERAD2B
   KLMA_20202_misf → KLMA_20202_misf_G1  (endoplasmic reticulum)

4214. KLMA_20202_ER no real function3 (KLMA_20202_ERAD3B)
   KLMA_20202_misf_G1 → KLMA_20202_misf_G2  (endoplasmic reticulum)

4215. KLMA_20202_ER no real function4 (KLMA_20202_ERAD4B)
   KLMA_20202_misf_G2 → KLMA_20202_misf_G3  (endoplasmic reticulum)

4216. KLMA 20202 GPImisfoldII (KLMA_20202_ERAD5B)
   KLMA_20202_misf_G3 → KLMA_20202_misf_G4  (endoplasmic reticulum)

4217. KLMA_20202_Survaliancecplx formation of misfoled protein_Yos9p_Hrd3p_Hrd1p_Usa1p_Der1p (KLMA_20202_ERADL_sec_Cue1p_Ubc6p_Ubc7p_Yos9p_Hrd1p_Hrd3p_Der1p_Usa1p_complex)
   KLMA_20202_misf_G4 → KLMA_20202_misf_G5  (endoplasmic reticulum)

4218. KLMA 20202 ERAD sec Dsk2p Rad23p Uba1p complex (KLMA_20202_ERAD7C_sec_Dsk2p_Rad23p_Uba1p_complex)
   KLMA 20202 misf G6 → KLMA 20202 misfolding  (cytoplasm)

4219. KLMA_20202_degradation_misfolding_c
   KLMA 20202 misfolding → KLMA 20202 subunit  (cytoplasm)

4220. r_KLMA_20202_subunit_degradation
   644 ATP + 644 H2O + KLMA 20202 subunit → 644 H+ + 644 ADP + 644 phosphate + 41 L-glycine + 40 L-serine + 37 L-glutamate + 21 L-glutamine + 20 L-aspartate + 29 L-alanine + 27 L-asparagine + 19 L-arginine + 33 L-threonine + 4 L-cysteine + 9 L-tryptophan + 12 L-methionine + 44 L-leucine + 37 L-valine + 29 L-isoleucine + 34 L-lysine + 13 L-proline + 11 L-histidine + 22 L-phenylalanine + 15 L-tyrosine  (cytoplasm)

4221. KLMA_20202_cycle_accumulation
   KLMA_20202_misf → KLMA_20202_misf2  (endoplasmic reticulum)

4222. KLMA_20202 Mature (KLMA_20202_Mature)
   KLMA_20202[Golgi] → KLMA 20202 mature[Golgi]  (Golgi)

4223. KLMA_20208_ERAD2B
   KLMA_20208_misf → KLMA_20208_misf_G1  (endoplasmic reticulum)

4224. KLMA_20208_ER no real function3 (KLMA_20208_ERAD3B)
   KLMA_20208_misf_G1 → KLMA_20208_misf_G2  (endoplasmic reticulum)

4225. KLMA_20208_ER no real function4 (KLMA_20208_ERAD4B)
   KLMA_20208_misf_G2 → KLMA_20208_misf_G3  (endoplasmic reticulum)

4226. KLMA 20208 GPImisfoldII (KLMA_20208_ERAD5B)
   KLMA_20208_misf_G3 → KLMA_20208_misf_G4  (endoplasmic reticulum)

4227. KLMA 20208 sec Cue1p Ubc6p Ubc7p Hrd1p Hrd3p Der1p complex (KLMA_20208_ERADM_sec_Cue1p_Ubc6p_Ubc7p_Hrd1p_Hrd3p_Der1p_complex)
   KLMA_20208_misf_G4 → KLMA_20208_misf_G5  (endoplasmic reticulum)

4228. KLMA_20208_ERADM2_sec_Cue1p_Ubc6p_Ubc7p_Doa10p_complex
   KLMA_20208_misf_G4 → KLMA_20208_misf_G5  (endoplasmic reticulum)

4229. KLMA 20208 ERAD sec Dsk2p Rad23p Uba1p complex (KLMA_20208_ERAD7C_sec_Dsk2p_Rad23p_Uba1p_complex)
   KLMA 20208 misf G6 → KLMA 20208 misfolding  (cytoplasm)

4230. KLMA_20208_degradation_misfolding_c
   KLMA 20208 misfolding → KLMA 20208 subunit  (cytoplasm)

4231. r_KLMA_20208_subunit_degradation
   546 ATP + 546 H2O + KLMA 20208 subunit → 546 H+ + 546 ADP + 546 phosphate + 33 L-glycine + 25 L-serine + 21 L-glutamate + 11 L-glutamine + 19 L-aspartate + 25 L-alanine + 18 L-asparagine + 20 L-arginine + 25 L-threonine + 7 L-cysteine + 10 L-tryptophan + 8 L-methionine + 30 L-leucine + 30 L-valine + 31 L-isoleucine + 29 L-lysine + 23 L-proline + 7 L-histidine + 25 L-phenylalanine + 24 L-tyrosine  (cytoplasm)

4232. KLMA_20208_cycle_accumulation
   KLMA_20208_misf → KLMA_20208_misf2  (endoplasmic reticulum)

4233. KLMA_20208 Mature (KLMA_20208_Mature)
   KLMA_20208[Golgi] → KLMA 20208 mature[Golgi]  (Golgi)

4234. KLMA 20221 M9 ERAD2B (KLMA_20221_ERAD2B)
   KLMA_20221_M9_misf → KLMA_20221_M9_misf_G1  (endoplasmic reticulum)

4235. KLMA 20221 M9 GPImisfoldII (KLMA_20221_ERAD5B)
   KLMA_20221_M9_misf_G3 → KLMA_20221_M9_misf_G4  (endoplasmic reticulum)

4236. KLMA_20221_M9_Survaliancecplx formation of misfoled protein_Yos9p_Hrd3p_Hrd1p_Usa1p_Der1p (KLMA_20221_ERADL_sec_Cue1p_Ubc6p_Ubc7p_Yos9p_Hrd1p_Hrd3p_Der1p_Usa1p_complex)
   KLMA_20221_M9_misf_G4 → KLMA_20221_M9_misf_G5  (endoplasmic reticulum)

4237. KLMA_20221_degradation_misfolding_c
   KLMA 20221 misfolding → KLMA 20221 subunit  (cytoplasm)

4238. r_KLMA_20221_subunit_degradation
   692 ATP + 692 H2O + KLMA 20221 subunit → 692 H+ + 692 ADP + 692 phosphate + 46 L-glycine + 53 L-serine + 17 L-glutamate + 12 L-glutamine + 14 L-aspartate + 29 L-alanine + 27 L-asparagine + 15 L-arginine + 25 L-threonine + 10 L-cysteine + 16 L-tryptophan + 17 L-methionine + 40 L-leucine + 43 L-valine + 57 L-isoleucine + 21 L-lysine + 22 L-proline + 6 L-histidine + 30 L-phenylalanine + 34 L-tyrosine  (cytoplasm)

4239. KLMA 20221 M9 cycle accumulation (KLMA_20221_cycle_accumulation)
   KLMA_20221_M9_misf → KLMA_20221_M9_misf2  (endoplasmic reticulum)

4240. KLMA 20221 M8 GLNG Golgi N linked glycosylation I sec ManI complex (KLMA_20221_GLNG_Golgi_N_linked_glycosylation_I_sec_ManI_complex)
   6 H2O[Golgi] + KLMA 20221 M8[Golgi] → 6 D-mannose[Golgi] + KLMA 20221 M8 M5[Golgi]  (Golgi)

4241. KLMA 20221 M8 GLNG Golgi N linked glycosylation II sec ManII complex (KLMA_20221_GLNG_Golgi_N_linked_glycosylation_II_sec_ManII_complex)
   2 H2O[Golgi] + KLMA 20221 M8 M5[Golgi] → 2 D-mannose[Golgi] + KLMA 20221 M8 M3[Golgi]  (Golgi)

4242. KLMA 20221 M8 GLNG Golgi N linked glycosylation III sec GnTI complex (KLMA_20221_GLNG_Golgi_N_linked_glycosylation_III_sec_GnTI_complex)
   2 UDP-N-acetyl-alpha-D-glucosamine[Golgi] + KLMA 20221 M8 M3[Golgi] → 2 UDP[Golgi] + 2 H+[Golgi] + KLMA 20221 M8 GNG M3GNA3[Golgi]  (Golgi)

4243. KLMA 20221 M8 GLNG Golgi N linked glycosylation II sec GnTII complex (KLMA_20221_GLNG_Golgi_N_linked_glycosylation_II_sec_GnTII_complex)
   2 UDP-N-acetyl-alpha-D-glucosamine[Golgi] + KLMA 20221 M8 GNG M3GNA3[Golgi] → 2 UDP[Golgi] + 2 H+[Golgi] + KLMA 20221 M8 GNG M3GNA4[Golgi]  (Golgi)

4244. KLMA 20221 M8 GLNG Golgi N linked glycosylation II sec GalT complex (KLMA_20221_GLNG_Golgi_N_linked_glycosylation_II_sec_GalT_complex)
   4 UDP-D-galactose[Golgi] + KLMA 20221 M8 GNG M3GNA4[Golgi] → 4 UDP[Golgi] + KLMA 20221 M8 GNG M3GNA4G2[Golgi]  (Golgi)

4245. KLMA 20221 M8 GLNG Golgi N linked glycosylation II sec SiaT complex (KLMA_20221_GLNG_Golgi_N_linked_glycosylation_II_sec_SiaT_complex)
   4 CMP-N-acetylneuraminate[Golgi] + KLMA 20221 M8 GNG M3GNA4G2[Golgi] → 4 CMP[Golgi] + KLMA 20221 M8 GNG M3GNA4G2S2[Golgi]  (Golgi)

4246. KLMA_20221_M8_GNG_M3GNA4G2S2 Mature (KLMA_20221_Mature)
   KLMA 20221 M8 GNG M3GNA4G2S2[Golgi] → KLMA 20221 M8 GNG M3GNA4G2S2 mature[Golgi]  (Golgi)

4247. KLMA_20243 folding into m (KLMA_20243_folding_m)
   KLMA 20243 peptide → KLMA 20243 folding  (mitochondrion)

4248. KLMA_20243 Misfolding (KLMA_20243_misfold_m)
   KLMA 20243 folding → KLMA 20243 misfolding  (mitochondrion)

4249. KLMA_20243 Misfolding (KLMA_20243_degradation_misfolding_m)
   KLMA 20243 misfolding → KLMA 20243 subunit  (mitochondrion)

4250. KLMA_20244 folding into mm (KLMA_20244_folding_mm)
   KLMA_20244_peptide → KLMA_20244_folding  (mitochondrial membrane)

4251. KLMA_20244 Misfolding (KLMA_20244_misfold_mm)
   KLMA_20244_folding → KLMA_20244_misfolding  (mitochondrial membrane)

4252. KLMA_20244 Misfolding (KLMA_20244_degradation_misfolding_mm)
   KLMA_20244_misfolding → KLMA_20244_subunit  (mitochondrial membrane)

4253. KLMA_20258_ERAD2B
   KLMA_20258_misf → KLMA_20258_misf_G1  (endoplasmic reticulum)

4254. KLMA_20258_ER no real function3 (KLMA_20258_ERAD3B)
   KLMA_20258_misf_G1 → KLMA_20258_misf_G2  (endoplasmic reticulum)

4255. KLMA_20258_ER no real function4 (KLMA_20258_ERAD4B)
   KLMA_20258_misf_G2 → KLMA_20258_misf_G3  (endoplasmic reticulum)

4256. KLMA 20258 GPImisfoldII (KLMA_20258_ERAD5B)
   KLMA_20258_misf_G3 → KLMA_20258_misf_G4  (endoplasmic reticulum)

4257. KLMA_20258_Survaliancecplx formation of misfoled protein_Yos9p_Hrd3p_Hrd1p_Usa1p_Der1p (KLMA_20258_ERADL_sec_Cue1p_Ubc6p_Ubc7p_Yos9p_Hrd1p_Hrd3p_Der1p_Usa1p_complex)
   KLMA_20258_misf_G4 → KLMA_20258_misf_G5  (endoplasmic reticulum)

4258. KLMA 20258 ERAD sec Dsk2p Rad23p Uba1p complex (KLMA_20258_ERAD7C_sec_Dsk2p_Rad23p_Uba1p_complex)
   KLMA 20258 misf G6 → KLMA 20258 misfolding  (cytoplasm)

4259. KLMA_20258_degradation_misfolding_c
   KLMA 20258 misfolding → KLMA 20258 subunit  (cytoplasm)

4260. r_KLMA_20258_subunit_degradation
   686 ATP + 686 H2O + KLMA 20258 subunit → 686 H+ + 686 ADP + 686 phosphate + 43 L-glycine + 44 L-serine + 21 L-glutamate + 24 L-glutamine + 16 L-aspartate + 42 L-alanine + 21 L-asparagine + 24 L-arginine + 24 L-threonine + 9 L-cysteine + 10 L-tryptophan + 17 L-methionine + 54 L-leucine + 35 L-valine + 40 L-isoleucine + 20 L-lysine + 22 L-proline + 8 L-histidine + 36 L-phenylalanine + 19 L-tyrosine  (cytoplasm)

4261. KLMA_20258_cycle_accumulation
   KLMA_20258_misf → KLMA_20258_misf2  (endoplasmic reticulum)

4262. KLMA_20258 Mature (KLMA_20258_Mature)
   KLMA_20258[Golgi] → KLMA 20258 mature[Golgi]  (Golgi)

4263. KLMA_20262_ERAD2B
   KLMA_20262_misf → KLMA_20262_misf_G1  (endoplasmic reticulum)

4264. KLMA_20262_ER no real function3 (KLMA_20262_ERAD3B)
   KLMA_20262_misf_G1 → KLMA_20262_misf_G2  (endoplasmic reticulum)

4265. KLMA_20262_ER no real function4 (KLMA_20262_ERAD4B)
   KLMA_20262_misf_G2 → KLMA_20262_misf_G3  (endoplasmic reticulum)

4266. KLMA 20262 GPImisfoldII (KLMA_20262_ERAD5B)
   KLMA_20262_misf_G3 → KLMA_20262_misf_G4  (endoplasmic reticulum)

4267. KLMA_20262_Survaliancecplx formation of misfoled protein_Yos9p_Hrd3p_Hrd1p_Usa1p_Der1p (KLMA_20262_ERADL_sec_Cue1p_Ubc6p_Ubc7p_Yos9p_Hrd1p_Hrd3p_Der1p_Usa1p_complex)
   KLMA_20262_misf_G4 → KLMA_20262_misf_G5  (endoplasmic reticulum)

4268. KLMA 20262 ERAD sec Dsk2p Rad23p Uba1p complex (KLMA_20262_ERAD7C_sec_Dsk2p_Rad23p_Uba1p_complex)
   KLMA 20262 misf G6 → KLMA 20262 misfolding  (cytoplasm)

4269. KLMA_20262_degradation_misfolding_c
   KLMA 20262 misfolding → KLMA 20262 subunit  (cytoplasm)

4270. r_KLMA_20262_subunit_degradation
   356 ATP + 356 H2O + KLMA 20262 subunit → 356 H+ + 356 ADP + 356 phosphate + 21 L-glycine + 31 L-serine + 8 L-glutamate + 6 L-glutamine + 17 L-aspartate + 15 L-alanine + 7 L-asparagine + 14 L-arginine + 12 L-threonine + 3 L-cysteine + L-tryptophan + 6 L-methionine + 32 L-leucine + 17 L-valine + 18 L-isoleucine + 12 L-lysine + 15 L-proline + 7 L-histidine + 29 L-phenylalanine + 4 L-tyrosine  (cytoplasm)

4271. KLMA_20262_cycle_accumulation
   KLMA_20262_misf → KLMA_20262_misf2  (endoplasmic reticulum)

4272. KLMA_20262 Mature (KLMA_20262_Mature)
   KLMA_20262[Golgi] → KLMA 20262 mature[Golgi]  (Golgi)

4273. KLMA_20263 folding into p (KLMA_20263_folding_p)
   KLMA 20263 peptide → KLMA 20263 folding  (peroxisome)

4274. KLMA_20263 Misfolding (KLMA_20263_misfold_p)
   KLMA 20263 folding → KLMA 20263 misfolding  (peroxisome)

4275. KLMA_20263 Misfolding (KLMA_20263_degradation_misfolding_p)
   KLMA 20263 misfolding → KLMA 20263 subunit  (peroxisome)

4276. KLMA 20272 OG M1 M9 ERAD2B (KLMA_20272_ERAD2B)
   KLMA_20272_OG_M1_M9_misf → KLMA_20272_OG_M1_M9_misf_G1  (endoplasmic reticulum)

4277. KLMA 20272 OG M1 M9 GPImisfoldII (KLMA_20272_ERAD5B)
   KLMA_20272_OG_M1_M9_misf_G3 → KLMA_20272_OG_M1_M9_misf_G4  (endoplasmic reticulum)

4278. KLMA_20272_OG_M1_M9_Survaliancecplx formation of misfoled protein_Yos9p_Hrd3p_Hrd1p_Usa1p_Der1p (KLMA_20272_ERADL_sec_Cue1p_Ubc6p_Ubc7p_Yos9p_Hrd1p_Hrd3p_Der1p_Usa1p_complex)
   KLMA_20272_OG_M1_M9_misf_G4 → KLMA_20272_OG_M1_M9_misf_G5  (endoplasmic reticulum)

4279. KLMA_20272_degradation_misfolding_c
   KLMA 20272 misfolding → KLMA 20272 subunit  (cytoplasm)

4280. r_KLMA_20272_subunit_degradation
   1125 ATP + 1125 H2O + KLMA 20272 subunit → 1125 H+ + 1125 ADP + 1125 phosphate + 41 L-glycine + 57 L-serine + 45 L-glutamate + 29 L-glutamine + 64 L-aspartate + 39 L-alanine + 56 L-asparagine + 42 L-arginine + 50 L-threonine + 4 L-cysteine + 20 L-tryptophan + 19 L-methionine + 70 L-leucine + 48 L-valine + 63 L-isoleucine + 55 L-lysine + 50 L-proline + 24 L-histidine + 48 L-phenylalanine + 43 L-tyrosine  (cytoplasm)

4281. KLMA 20272 OG M1 M9 cycle accumulation (KLMA_20272_cycle_accumulation)
   KLMA_20272_OG_M1_M9_misf → KLMA_20272_OG_M1_M9_misf2  (endoplasmic reticulum)

4282. KLMA 20272 OG M1 M8 GLNG Golgi N linked glycosylation I sec ManI complex (KLMA_20272_GLNG_Golgi_N_linked_glycosylation_I_sec_ManI_complex)
   9 H2O[Golgi] + KLMA 20272 OG M1 M8[Golgi] → 9 D-mannose[Golgi] + KLMA 20272 OG M1 M8 M5[Golgi]  (Golgi)

4283. KLMA 20272 OG M1 M8 GLNG Golgi N linked glycosylation II sec ManII complex (KLMA_20272_GLNG_Golgi_N_linked_glycosylation_II_sec_ManII_complex)
   3 H2O[Golgi] + KLMA 20272 OG M1 M8 M5[Golgi] → 3 D-mannose[Golgi] + KLMA 20272 OG M1 M8 M3[Golgi]  (Golgi)

4284. KLMA 20272 OG M1 M8 GLNG Golgi N linked glycosylation III sec GnTI complex (KLMA_20272_GLNG_Golgi_N_linked_glycosylation_III_sec_GnTI_complex)
   3 UDP-N-acetyl-alpha-D-glucosamine[Golgi] + KLMA 20272 OG M1 M8 M3[Golgi] → 3 UDP[Golgi] + 3 H+[Golgi] + KLMA 20272 OG M1 M8 GNG M3GNA3[Golgi]  (Golgi)

4285. KLMA 20272 OG M1 M8 GLNG Golgi N linked glycosylation II sec GnTII complex (KLMA_20272_GLNG_Golgi_N_linked_glycosylation_II_sec_GnTII_complex)
   3 UDP-N-acetyl-alpha-D-glucosamine[Golgi] + KLMA 20272 OG M1 M8 GNG M3GNA3[Golgi] → 3 UDP[Golgi] + 3 H+[Golgi] + KLMA 20272 OG M1 M8 GNG M3GNA4[Golgi]  (Golgi)

4286. KLMA 20272 OG M1 M8 GLNG Golgi N linked glycosylation II sec GalT complex (KLMA_20272_GLNG_Golgi_N_linked_glycosylation_II_sec_GalT_complex)
   6 UDP-D-galactose[Golgi] + KLMA 20272 OG M1 M8 GNG M3GNA4[Golgi] → 6 UDP[Golgi] + KLMA 20272 OG M1 M8 GNG M3GNA4G2[Golgi]  (Golgi)

4287. KLMA 20272 OG M1 M8 GLNG Golgi N linked glycosylation II sec SiaT complex (KLMA_20272_GLNG_Golgi_N_linked_glycosylation_II_sec_SiaT_complex)
   6 CMP-N-acetylneuraminate[Golgi] + KLMA 20272 OG M1 M8 GNG M3GNA4G2[Golgi] → 6 CMP[Golgi] + KLMA 20272 OG M1 M8 GNG M3GNA4G2S2[Golgi]  (Golgi)

4288. KLMA 20272 OG M1 M8 GNG M3GNA4G2S2 GLOG Golgi O linked manosylation I sec Kre2p ktr1p ktr3p complex (KLMA_20272_GLOG_Golgi_O_linked_manosylation_I_sec_Kre2p_ktr1p_ktr3p_complex)
   3 GDP-alpha-D-mannose[Golgi] + KLMA 20272 OG M1 M8 GNG M3GNA4G2S2[Golgi] → 3 GDP[Golgi] + KLMA 20272 OG M1 M8 GNG M3GNA4G2S2 GOG G1[Golgi]  (Golgi)

4289. KLMA 20272 OG M1 M8 GNG M3GNA4G2S2 GLOG Golgi O linked manosylation II sec Mnn1p complex (KLMA_20272_GLOG_Golgi_O_linked_manosylation_II_sec_Mnn1p_complex)
   2 GDP-alpha-D-mannose[Golgi] + KLMA 20272 OG M1 M8 GNG M3GNA4G2S2 GOG G1[Golgi] → 2 GDP[Golgi] + KLMA 20272 OG M1 M8 GNG M3GNA4G2S2 GOG G2[Golgi]  (Golgi)

4290. KLMA_20272_OG_M1_M8_GNG_M3GNA4G2S2_GOG_G2 Mature (KLMA_20272_Mature)
   KLMA 20272 OG M1 M8 GNG M3GNA4G2S2 GOG G2[Golgi] → KLMA 20272 OG M1 M8 GNG M3GNA4G2S2 GOG G2 mature[Golgi]  (Golgi)

4291. KLMA_20272_OG_M1_M8_GNG_M3GNA4G2S2_GOG_G2_mature_GLER3_final demand (KLMA_20272_GLER3_Final_demand)
   KLMA_20272_mature → KLMA_20272_folding  (endoplasmic reticulum)

4292. sec_Rot2p_complex_formation
   KLMA_20272_folding → sec_Rot2p_complex  (endoplasmic reticulum)

4293. KLMA_20278 folding into m (KLMA_20278_folding_m)
   KLMA 20278 peptide → KLMA 20278 folding  (mitochondrion)

4294. KLMA_20278 Misfolding (KLMA_20278_misfold_m)
   KLMA 20278 folding → KLMA 20278 misfolding  (mitochondrion)

4295. KLMA_20278 Misfolding (KLMA_20278_degradation_misfolding_m)
   KLMA 20278 misfolding → KLMA 20278 subunit  (mitochondrion)

4296. KLMA 20284 M9 ERAD2B (KLMA_20284_ERAD2B)
   KLMA_20284_M9_misf → KLMA_20284_M9_misf_G1  (endoplasmic reticulum)

4297. KLMA 20284 M9 GPImisfoldII (KLMA_20284_ERAD5B)
   KLMA_20284_M9_misf_G3 → KLMA_20284_M9_misf_G4  (endoplasmic reticulum)

4298. KLMA_20284_M9_Survaliancecplx formation of misfoled protein_Yos9p_Hrd3p_Hrd1p_Usa1p_Der1p (KLMA_20284_ERADL_sec_Cue1p_Ubc6p_Ubc7p_Yos9p_Hrd1p_Hrd3p_Der1p_Usa1p_complex)
   KLMA_20284_M9_misf_G4 → KLMA_20284_M9_misf_G5  (endoplasmic reticulum)

4299. KLMA_20284_degradation_misfolding_c
   KLMA 20284 misfolding → KLMA 20284 subunit  (cytoplasm)

4300. r_KLMA_20284_subunit_degradation
   716 ATP + 716 H2O + KLMA 20284 subunit → 716 H+ + 716 ADP + 716 phosphate + 34 L-glycine + 39 L-serine + 31 L-glutamate + 14 L-glutamine + 19 L-aspartate + 39 L-alanine + 26 L-asparagine + 28 L-arginine + 34 L-threonine + 8 L-cysteine + 20 L-tryptophan + 16 L-methionine + 63 L-leucine + 36 L-valine + 35 L-isoleucine + 27 L-lysine + 16 L-proline + 10 L-histidine + 30 L-phenylalanine + 27 L-tyrosine  (cytoplasm)

4301. KLMA 20284 M9 cycle accumulation (KLMA_20284_cycle_accumulation)
   KLMA_20284_M9_misf → KLMA_20284_M9_misf2  (endoplasmic reticulum)

4302. KLMA 20284 M8 GLNG Golgi N linked glycosylation I sec ManI complex (KLMA_20284_GLNG_Golgi_N_linked_glycosylation_I_sec_ManI_complex)
   3 H2O[Golgi] + KLMA 20284 M8[Golgi] → 3 D-mannose[Golgi] + KLMA 20284 M8 M5[Golgi]  (Golgi)

4303. KLMA 20284 M8 GLNG Golgi N linked glycosylation II sec ManII complex (KLMA_20284_GLNG_Golgi_N_linked_glycosylation_II_sec_ManII_complex)
   H2O[Golgi] + KLMA 20284 M8 M5[Golgi] → D-mannose[Golgi] + KLMA 20284 M8 M3[Golgi]  (Golgi)

4304. KLMA 20284 M8 GLNG Golgi N linked glycosylation III sec GnTI complex (KLMA_20284_GLNG_Golgi_N_linked_glycosylation_III_sec_GnTI_complex)
   UDP-N-acetyl-alpha-D-glucosamine[Golgi] + KLMA 20284 M8 M3[Golgi] → UDP[Golgi] + H+[Golgi] + KLMA 20284 M8 GNG M3GNA3[Golgi]  (Golgi)

4305. KLMA 20284 M8 GLNG Golgi N linked glycosylation II sec GnTII complex (KLMA_20284_GLNG_Golgi_N_linked_glycosylation_II_sec_GnTII_complex)
   UDP-N-acetyl-alpha-D-glucosamine[Golgi] + KLMA 20284 M8 GNG M3GNA3[Golgi] → UDP[Golgi] + H+[Golgi] + KLMA 20284 M8 GNG M3GNA4[Golgi]  (Golgi)

4306. KLMA 20284 M8 GLNG Golgi N linked glycosylation II sec GalT complex (KLMA_20284_GLNG_Golgi_N_linked_glycosylation_II_sec_GalT_complex)
   2 UDP-D-galactose[Golgi] + KLMA 20284 M8 GNG M3GNA4[Golgi] → 2 UDP[Golgi] + KLMA 20284 M8 GNG M3GNA4G2[Golgi]  (Golgi)

4307. KLMA 20284 M8 GLNG Golgi N linked glycosylation II sec SiaT complex (KLMA_20284_GLNG_Golgi_N_linked_glycosylation_II_sec_SiaT_complex)
   2 CMP-N-acetylneuraminate[Golgi] + KLMA 20284 M8 GNG M3GNA4G2[Golgi] → 2 CMP[Golgi] + KLMA 20284 M8 GNG M3GNA4G2S2[Golgi]  (Golgi)

4308. KLMA_20284_M8_GNG_M3GNA4G2S2 Mature (KLMA_20284_Mature)
   KLMA 20284 M8 GNG M3GNA4G2S2[Golgi] → KLMA 20284 M8 GNG M3GNA4G2S2 mature[Golgi]  (Golgi)

4309. KLMA_20308_ERAD2B
   KLMA_20308_misf → KLMA_20308_misf_G1  (endoplasmic reticulum)

4310. KLMA_20308_ER no real function3 (KLMA_20308_ERAD3B)
   KLMA_20308_misf_G1 → KLMA_20308_misf_G2  (endoplasmic reticulum)

4311. KLMA_20308_ER no real function4 (KLMA_20308_ERAD4B)
   KLMA_20308_misf_G2 → KLMA_20308_misf_G3  (endoplasmic reticulum)

4312. KLMA 20308 GPImisfoldII (KLMA_20308_ERAD5B)
   KLMA_20308_misf_G3 → KLMA_20308_misf_G4  (endoplasmic reticulum)

4313. KLMA 20308 sec Cue1p Ubc6p Ubc7p Hrd1p Hrd3p Der1p complex (KLMA_20308_ERADM_sec_Cue1p_Ubc6p_Ubc7p_Hrd1p_Hrd3p_Der1p_complex)
   KLMA_20308_misf_G4 → KLMA_20308_misf_G5  (endoplasmic reticulum)

4314. KLMA_20308_ERADM2_sec_Cue1p_Ubc6p_Ubc7p_Doa10p_complex
   KLMA_20308_misf_G4 → KLMA_20308_misf_G5  (endoplasmic reticulum)

4315. KLMA 20308 ERAD sec Dsk2p Rad23p Uba1p complex (KLMA_20308_ERAD7C_sec_Dsk2p_Rad23p_Uba1p_complex)
   KLMA 20308 misf G6 → KLMA 20308 misfolding  (cytoplasm)

4316. KLMA_20308_degradation_misfolding_c
   KLMA 20308 misfolding → KLMA 20308 subunit  (cytoplasm)

4317. r_KLMA_20308_subunit_degradation
   457 ATP + 457 H2O + KLMA 20308 subunit → 457 H+ + 457 ADP + 457 phosphate + 14 L-glycine + 18 L-serine + 13 L-glutamate + 14 L-glutamine + 19 L-aspartate + 14 L-alanine + 14 L-asparagine + 10 L-arginine + 20 L-threonine + 5 L-cysteine + 9 L-tryptophan + 12 L-methionine + 49 L-leucine + 23 L-valine + 13 L-isoleucine + 18 L-lysine + 20 L-proline + 16 L-histidine + 30 L-phenylalanine + 22 L-tyrosine  (cytoplasm)

4318. KLMA_20308_cycle_accumulation
   KLMA_20308_misf → KLMA_20308_misf2  (endoplasmic reticulum)

4319. KLMA_20308 Mature (KLMA_20308_Mature)
   KLMA_20308[Golgi] → KLMA 20308 mature[Golgi]  (Golgi)

4320. KLMA_20308_mature_GLER3_final demand (KLMA_20308_GLER3_Final_demand)
   KLMA_20308_mature → KLMA_20308_folding  (endoplasmic reticulum)

4321. KLMA 20319 M9 ERAD2B (KLMA_20319_ERAD2B)
   KLMA_20319_M9_misf → KLMA_20319_M9_misf_G1  (endoplasmic reticulum)

4322. KLMA 20319 M9 GPImisfoldII (KLMA_20319_ERAD5B)
   KLMA_20319_M9_misf_G3 → KLMA_20319_M9_misf_G4  (endoplasmic reticulum)

4323. KLMA 20319 M9 sec Cue1p Ubc6p Ubc7p Hrd1p Hrd3p Der1p complex (KLMA_20319_ERADM_sec_Cue1p_Ubc6p_Ubc7p_Hrd1p_Hrd3p_Der1p_complex)
   KLMA_20319_M9_misf_G4 → KLMA_20319_M9_misf_G5  (endoplasmic reticulum)

4324. KLMA 20319 M9 ERADM2 sec Cue1p Ubc6p Ubc7p Doa10p complex (KLMA_20319_ERADM2_sec_Cue1p_Ubc6p_Ubc7p_Doa10p_complex)
   KLMA_20319_M9_misf_G4 → KLMA_20319_M9_misf_G5  (endoplasmic reticulum)

4325. KLMA_20319_degradation_misfolding_c
   KLMA 20319 misfolding → KLMA 20319 subunit  (cytoplasm)

4326. r_KLMA_20319_subunit_degradation
   338 ATP + 338 H2O + KLMA 20319 subunit → 338 H+ + 338 ADP + 338 phosphate + 18 L-glycine + 26 L-serine + 8 L-glutamate + 4 L-glutamine + 11 L-aspartate + 15 L-alanine + 8 L-asparagine + 7 L-arginine + 14 L-threonine + 3 L-cysteine + 6 L-tryptophan + 3 L-methionine + 29 L-leucine + 18 L-valine + 18 L-isoleucine + 19 L-lysine + 8 L-proline + 10 L-histidine + 25 L-phenylalanine + 11 L-tyrosine  (cytoplasm)

4327. KLMA 20319 M9 cycle accumulation (KLMA_20319_cycle_accumulation)
   KLMA_20319_M9_misf → KLMA_20319_M9_misf2  (endoplasmic reticulum)

4328. KLMA 20319 M8 GLNG Golgi N linked glycosylation I sec ManI complex (KLMA_20319_GLNG_Golgi_N_linked_glycosylation_I_sec_ManI_complex)
   3 H2O[Golgi] + KLMA 20319 M8[Golgi] → 3 D-mannose[Golgi] + KLMA 20319 M8 M5[Golgi]  (Golgi)

4329. KLMA 20319 M8 GLNG Golgi N linked glycosylation II sec ManII complex (KLMA_20319_GLNG_Golgi_N_linked_glycosylation_II_sec_ManII_complex)
   H2O[Golgi] + KLMA 20319 M8 M5[Golgi] → D-mannose[Golgi] + KLMA 20319 M8 M3[Golgi]  (Golgi)

4330. KLMA 20319 M8 GLNG Golgi N linked glycosylation III sec GnTI complex (KLMA_20319_GLNG_Golgi_N_linked_glycosylation_III_sec_GnTI_complex)
   UDP-N-acetyl-alpha-D-glucosamine[Golgi] + KLMA 20319 M8 M3[Golgi] → UDP[Golgi] + H+[Golgi] + KLMA 20319 M8 GNG M3GNA3[Golgi]  (Golgi)

4331. KLMA 20319 M8 GLNG Golgi N linked glycosylation II sec GnTII complex (KLMA_20319_GLNG_Golgi_N_linked_glycosylation_II_sec_GnTII_complex)
   UDP-N-acetyl-alpha-D-glucosamine[Golgi] + KLMA 20319 M8 GNG M3GNA3[Golgi] → UDP[Golgi] + H+[Golgi] + KLMA 20319 M8 GNG M3GNA4[Golgi]  (Golgi)

4332. KLMA 20319 M8 GLNG Golgi N linked glycosylation II sec GalT complex (KLMA_20319_GLNG_Golgi_N_linked_glycosylation_II_sec_GalT_complex)
   2 UDP-D-galactose[Golgi] + KLMA 20319 M8 GNG M3GNA4[Golgi] → 2 UDP[Golgi] + KLMA 20319 M8 GNG M3GNA4G2[Golgi]  (Golgi)

4333. KLMA 20319 M8 GLNG Golgi N linked glycosylation II sec SiaT complex (KLMA_20319_GLNG_Golgi_N_linked_glycosylation_II_sec_SiaT_complex)
   2 CMP-N-acetylneuraminate[Golgi] + KLMA 20319 M8 GNG M3GNA4G2[Golgi] → 2 CMP[Golgi] + KLMA 20319 M8 GNG M3GNA4G2S2[Golgi]  (Golgi)

4334. KLMA_20319_M8_GNG_M3GNA4G2S2 Mature (KLMA_20319_Mature)
   KLMA 20319 M8 GNG M3GNA4G2S2[Golgi] → KLMA 20319 M8 GNG M3GNA4G2S2 mature[Golgi]  (Golgi)

4335. KLMA_20319_M8_GNG_M3GNA4G2S2_mature_GLER3_final demand (KLMA_20319_GLER3_Final_demand)
   KLMA_20319_mature → KLMA_20319_folding  (endoplasmic reticulum)

4336. KLMA_20323_ERAD2B
   KLMA_20323_misf → KLMA_20323_misf_G1  (endoplasmic reticulum)

4337. KLMA_20323_ER no real function3 (KLMA_20323_ERAD3B)
   KLMA_20323_misf_G1 → KLMA_20323_misf_G2  (endoplasmic reticulum)

4338. KLMA_20323_ER no real function4 (KLMA_20323_ERAD4B)
   KLMA_20323_misf_G2 → KLMA_20323_misf_G3  (endoplasmic reticulum)

4339. KLMA 20323 GPImisfoldII (KLMA_20323_ERAD5B)
   KLMA_20323_misf_G3 → KLMA_20323_misf_G4  (endoplasmic reticulum)

4340. KLMA_20323_Survaliancecplx formation of misfoled protein_Yos9p_Hrd3p_Hrd1p_Usa1p_Der1p (KLMA_20323_ERADL_sec_Cue1p_Ubc6p_Ubc7p_Yos9p_Hrd1p_Hrd3p_Der1p_Usa1p_complex)
   KLMA_20323_misf_G4 → KLMA_20323_misf_G5  (endoplasmic reticulum)

4341. KLMA 20323 ERAD sec Dsk2p Rad23p Uba1p complex (KLMA_20323_ERAD7C_sec_Dsk2p_Rad23p_Uba1p_complex)
   KLMA 20323 misf G6 → KLMA 20323 misfolding  (cytoplasm)

4342. KLMA_20323_degradation_misfolding_c
   KLMA 20323 misfolding → KLMA 20323 subunit  (cytoplasm)

4343. r_KLMA_20323_subunit_degradation
   575 ATP + 575 H2O + KLMA 20323 subunit → 575 H+ + 575 ADP + 575 phosphate + 21 L-glycine + 51 L-serine + 12 L-glutamate + 19 L-glutamine + 7 L-aspartate + 21 L-alanine + 23 L-asparagine + 11 L-arginine + 26 L-threonine + 8 L-cysteine + 6 L-tryptophan + 15 L-methionine + 47 L-leucine + 28 L-valine + 46 L-isoleucine + 30 L-lysine + 16 L-proline + 12 L-histidine + 33 L-phenylalanine + 12 L-tyrosine  (cytoplasm)

4344. KLMA_20323_cycle_accumulation
   KLMA_20323_misf → KLMA_20323_misf2  (endoplasmic reticulum)

4345. KLMA_20323 Mature (KLMA_20323_Mature)
   KLMA_20323[Golgi] → KLMA 20323 mature[Golgi]  (Golgi)

4346. KLMA_20326_ERAD2B
   KLMA_20326_misf → KLMA_20326_misf_G1  (endoplasmic reticulum)

4347. KLMA_20326_ER no real function3 (KLMA_20326_ERAD3B)
   KLMA_20326_misf_G1 → KLMA_20326_misf_G2  (endoplasmic reticulum)

4348. KLMA_20326_ER no real function4 (KLMA_20326_ERAD4B)
   KLMA_20326_misf_G2 → KLMA_20326_misf_G3  (endoplasmic reticulum)

4349. KLMA 20326 GPImisfoldII (KLMA_20326_ERAD5B)
   KLMA_20326_misf_G3 → KLMA_20326_misf_G4  (endoplasmic reticulum)

4350. KLMA_20326_Survaliancecplx formation of misfoled protein_Yos9p_Hrd3p_Hrd1p_Usa1p_Der1p (KLMA_20326_ERADL_sec_Cue1p_Ubc6p_Ubc7p_Yos9p_Hrd1p_Hrd3p_Der1p_Usa1p_complex)
   KLMA_20326_misf_G4 → KLMA_20326_misf_G5  (endoplasmic reticulum)

4351. KLMA 20326 ERAD sec Dsk2p Rad23p Uba1p complex (KLMA_20326_ERAD7C_sec_Dsk2p_Rad23p_Uba1p_complex)
   KLMA 20326 misf G6 → KLMA 20326 misfolding  (cytoplasm)

4352. KLMA_20326_degradation_misfolding_c
   KLMA 20326 misfolding → KLMA 20326 subunit  (cytoplasm)

4353. r_KLMA_20326_subunit_degradation
   637 ATP + 637 H2O + KLMA 20326 subunit → 637 H+ + 637 ADP + 637 phosphate + 47 L-glycine + 47 L-serine + 16 L-glutamate + 8 L-glutamine + 16 L-aspartate + 28 L-alanine + 14 L-asparagine + 21 L-arginine + 30 L-threonine + 9 L-cysteine + 8 L-tryptophan + 16 L-methionine + 42 L-leucine + 35 L-valine + 44 L-isoleucine + 19 L-lysine + 18 L-proline + 7 L-histidine + 48 L-phenylalanine + 18 L-tyrosine  (cytoplasm)

4354. KLMA_20326_cycle_accumulation
   KLMA_20326_misf → KLMA_20326_misf2  (endoplasmic reticulum)

4355. KLMA_20326 Mature (KLMA_20326_Mature)
   KLMA_20326[Golgi] → KLMA 20326 mature[Golgi]  (Golgi)

4356. KLMA_20351 folding into m (KLMA_20351_folding_m)
   KLMA 20351 peptide → KLMA 20351 folding  (mitochondrion)

4357. KLMA_20351 Misfolding (KLMA_20351_misfold_m)
   KLMA 20351 folding → KLMA 20351 misfolding  (mitochondrion)

4358. KLMA_20351 Misfolding (KLMA_20351_degradation_misfolding_m)
   KLMA 20351 misfolding → KLMA 20351 subunit  (mitochondrion)

4359. KLMA 20366 M9 ERAD2B (KLMA_20366_ERAD2B)
   KLMA_20366_M9_misf → KLMA_20366_M9_misf_G1  (endoplasmic reticulum)

4360. KLMA 20366 M9 GPImisfoldII (KLMA_20366_ERAD5B)
   KLMA_20366_M9_misf_G3 → KLMA_20366_M9_misf_G4  (endoplasmic reticulum)

4361. KLMA_20366_M9_Survaliancecplx formation of misfoled protein_Yos9p_Hrd3p_Hrd1p_Usa1p_Der1p (KLMA_20366_ERADL_sec_Cue1p_Ubc6p_Ubc7p_Yos9p_Hrd1p_Hrd3p_Der1p_Usa1p_complex)
   KLMA_20366_M9_misf_G4 → KLMA_20366_M9_misf_G5  (endoplasmic reticulum)

4362. KLMA_20366_degradation_misfolding_c
   KLMA 20366 misfolding → KLMA 20366 subunit  (cytoplasm)

4363. r_KLMA_20366_subunit_degradation
   639 ATP + 639 H2O + KLMA 20366 subunit → 639 H+ + 639 ADP + 639 phosphate + 34 L-glycine + 45 L-serine + 19 L-glutamate + 9 L-glutamine + 13 L-aspartate + 27 L-alanine + 29 L-asparagine + 6 L-arginine + 23 L-threonine + 5 L-cysteine + 12 L-tryptophan + 6 L-methionine + 51 L-leucine + 43 L-valine + 55 L-isoleucine + 20 L-lysine + 21 L-proline + 11 L-histidine + 32 L-phenylalanine + 32 L-tyrosine  (cytoplasm)

4364. KLMA 20366 M9 cycle accumulation (KLMA_20366_cycle_accumulation)
   KLMA_20366_M9_misf → KLMA_20366_M9_misf2  (endoplasmic reticulum)

4365. KLMA 20366 M8 GLNG Golgi N linked glycosylation I sec ManI complex (KLMA_20366_GLNG_Golgi_N_linked_glycosylation_I_sec_ManI_complex)
   6 H2O[Golgi] + KLMA 20366 M8[Golgi] → 6 D-mannose[Golgi] + KLMA 20366 M8 M5[Golgi]  (Golgi)

4366. KLMA 20366 M8 GLNG Golgi N linked glycosylation II sec ManII complex (KLMA_20366_GLNG_Golgi_N_linked_glycosylation_II_sec_ManII_complex)
   2 H2O[Golgi] + KLMA 20366 M8 M5[Golgi] → 2 D-mannose[Golgi] + KLMA 20366 M8 M3[Golgi]  (Golgi)

4367. KLMA 20366 M8 GLNG Golgi N linked glycosylation III sec GnTI complex (KLMA_20366_GLNG_Golgi_N_linked_glycosylation_III_sec_GnTI_complex)
   2 UDP-N-acetyl-alpha-D-glucosamine[Golgi] + KLMA 20366 M8 M3[Golgi] → 2 UDP[Golgi] + 2 H+[Golgi] + KLMA 20366 M8 GNG M3GNA3[Golgi]  (Golgi)

4368. KLMA 20366 M8 GLNG Golgi N linked glycosylation II sec GnTII complex (KLMA_20366_GLNG_Golgi_N_linked_glycosylation_II_sec_GnTII_complex)
   2 UDP-N-acetyl-alpha-D-glucosamine[Golgi] + KLMA 20366 M8 GNG M3GNA3[Golgi] → 2 UDP[Golgi] + 2 H+[Golgi] + KLMA 20366 M8 GNG M3GNA4[Golgi]  (Golgi)

4369. KLMA 20366 M8 GLNG Golgi N linked glycosylation II sec GalT complex (KLMA_20366_GLNG_Golgi_N_linked_glycosylation_II_sec_GalT_complex)
   4 UDP-D-galactose[Golgi] + KLMA 20366 M8 GNG M3GNA4[Golgi] → 4 UDP[Golgi] + KLMA 20366 M8 GNG M3GNA4G2[Golgi]  (Golgi)

4370. KLMA 20366 M8 GLNG Golgi N linked glycosylation II sec SiaT complex (KLMA_20366_GLNG_Golgi_N_linked_glycosylation_II_sec_SiaT_complex)
   4 CMP-N-acetylneuraminate[Golgi] + KLMA 20366 M8 GNG M3GNA4G2[Golgi] → 4 CMP[Golgi] + KLMA 20366 M8 GNG M3GNA4G2S2[Golgi]  (Golgi)

4371. KLMA_20366_M8_GNG_M3GNA4G2S2 Mature (KLMA_20366_Mature)
   KLMA 20366 M8 GNG M3GNA4G2S2[Golgi] → KLMA 20366 M8 GNG M3GNA4G2S2 mature[Golgi]  (Golgi)

4372. KLMA_20368_ERAD2B
   KLMA_20368_misf → KLMA_20368_misf_G1  (endoplasmic reticulum)

4373. KLMA_20368_ER no real function3 (KLMA_20368_ERAD3B)
   KLMA_20368_misf_G1 → KLMA_20368_misf_G2  (endoplasmic reticulum)

4374. KLMA_20368_ER no real function4 (KLMA_20368_ERAD4B)
   KLMA_20368_misf_G2 → KLMA_20368_misf_G3  (endoplasmic reticulum)

4375. KLMA 20368 GPImisfoldII (KLMA_20368_ERAD5B)
   KLMA_20368_misf_G3 → KLMA_20368_misf_G4  (endoplasmic reticulum)

4376. KLMA 20368 sec Cue1p Ubc6p Ubc7p Hrd1p Hrd3p Der1p complex (KLMA_20368_ERADM_sec_Cue1p_Ubc6p_Ubc7p_Hrd1p_Hrd3p_Der1p_complex)
   KLMA_20368_misf_G4 → KLMA_20368_misf_G5  (endoplasmic reticulum)

4377. KLMA_20368_ERADM2_sec_Cue1p_Ubc6p_Ubc7p_Doa10p_complex
   KLMA_20368_misf_G4 → KLMA_20368_misf_G5  (endoplasmic reticulum)

4378. KLMA 20368 ERAD sec Dsk2p Rad23p Uba1p complex (KLMA_20368_ERAD7C_sec_Dsk2p_Rad23p_Uba1p_complex)
   KLMA 20368 misf G6 → KLMA 20368 misfolding  (cytoplasm)

4379. KLMA_20368_degradation_misfolding_c
   KLMA 20368 misfolding → KLMA 20368 subunit  (cytoplasm)

4380. r_KLMA_20368_subunit_degradation
   401 ATP + 401 H2O + KLMA 20368 subunit → 401 H+ + 401 ADP + 401 phosphate + 21 L-glycine + 17 L-serine + 14 L-glutamate + 11 L-glutamine + 6 L-aspartate + 22 L-alanine + 8 L-asparagine + 10 L-arginine + 16 L-threonine + 4 L-cysteine + 7 L-tryptophan + 12 L-methionine + 36 L-leucine + 28 L-valine + 22 L-isoleucine + 13 L-lysine + 18 L-proline + 6 L-histidine + 18 L-phenylalanine + 21 L-tyrosine  (cytoplasm)

4381. KLMA_20368_cycle_accumulation
   KLMA_20368_misf → KLMA_20368_misf2  (endoplasmic reticulum)

4382. KLMA_20368 Mature (KLMA_20368_Mature)
   KLMA_20368[Golgi] → KLMA 20368 mature[Golgi]  (Golgi)